Biosynthesis of amino acids - Oppia nitens
KEGG pathway ont01230
Organism: Oppia nitens (Eukaryotes > Animals > other Arthropods > Chelicerates)
Derived from the reference map by orthology, which does not show that the pathway is active here.
Only part of this genome's gene assignments is listed here.
Class: Pathway map

[Reactions]
  L-Citrulline + L-Aspartate => N-(L-Arginino)succinate. ATP + L-Citrulline + L-Aspartate <=> AMP + Diphosphate + N-(L-Arginino)succinate (R01954, EC 6.3.4.5). Catalysed by argininosuccinate synthase: Ass (128961440).
  Glycerone phosphate <=> D-Glyceraldehyde 3-phosphate. D-Glyceraldehyde 3-phosphate <=> Glycerone phosphate (R01015, EC 5.3.1.1). Catalysed by triosephosphate isomerase (TIM): Tpi (128962554).
  Citrate <=> Isocitrate (R01324, EC 4.2.1.3). Catalysed by aconitate hydratase: 128960525, 128965315.
  D-Ribose 5-phosphate => 5-Phospho-alpha-D-ribose 1-diphosphate. ATP + D-Ribose 5-phosphate <=> AMP + 5-Phospho-alpha-D-ribose 1-diphosphate (R01049, EC 2.7.6.1). Catalysed by ribose-phosphate pyrophosphokinase: Prps (128958545).
  Pyruvate => Oxaloacetate. ATP + Pyruvate + HCO3- <=> ADP + Orthophosphate + Oxaloacetate (R00344, EC 6.4.1.1). Catalysed by pyruvate carboxylase: PCB (128952334).

[Modules complete in this genome]
  PRPP biosynthesis, ribose-5P => PRPP (M00005)
